Phenylpropanoid biosynthesis in Spirochaeta coccoides (strain ATCC BAA-1237 / DSM 17374 / SPN1)
Subsystem of Path2Models BMID000000141180, a genome-scale metabolic model of Spirochaeta coccoides (strain ATCC BAA-1237 / DSM 17374 / SPN1). It holds 1 reaction and 2 genes.
The model assigns no subsystems; reactions are grouped by the KEGG pathway of their KEGG reaction, so a group may be only a fragment of its pathway. Arrows are two-way because the pipeline did not curate directions.

1. beta-D-Glucosyl-2-coumarinate glucohydrolase (MNXR942_i), EC 3.2.1.21
   H2O + cis-beta-D-glucosyl-2-hydroxycinnamate <-> cis-2-coumarate + D-glucopyranose  (intracellular)
   Genes: Spico_0720 or Spico_0747

Genes: Spico_0720, Spico_0747